Cecum.out.p_ctg.gfa.seq.fa.len.circular.fa.009 (ParkinsonLab/ChickenGIT_modeling): acetate conversion to acetyl-CoA
Organism: an organism or community that the file does not name
3 reactions.

reaction | equation | compartment | EC | gene rule | PMID
Acetate:CoA ligase (AMP-forming) | ATP + CoA + Acetate -> PPi + H+ + AMP + Acetyl-CoA | cytosol | 6.2.1.1 | - | -
ATP:acetate adenylyltransferase | ATP + Acetate -> PPi + Acetyl adenylate | cytosol | 6.2.1.1 | - | -
acetyl adenylate:CoA acetyltransferase | CoA + Acetyl adenylate -> H+ + AMP + Acetyl-CoA | cytosol | 6.2.1.1 | - | -